petroselinate biosynthesis in Enterobacter hormaechei
Subsystem of Enterobacter-Hormaechei (paromita98/RECONSTRUCTION-OF-GENOME-SCALE-METABOLIC-MODEL), a genome-scale metabolic model of Enterobacter hormaechei. It holds 25 reactions and 8 genes.

reaction | equation | compartment | EC | gene rule | PMID
rxn05336_c0: (3R)-3-Hydroxypalmitoyl-[acyl-carrier-protein]:NADP+ oxidoreductase | NADP + R-3-hydroxypalmitoyl-acyl-carrierprotein- <-> H+ + NADPH + 3-oxohexadecanoyl-acp | cytosol | 1.1.1.100 | NZ_CP035385_1_1711628_1712359 or NZ_CP035385_1_2785004_2783322 | -
rxn05337_c0: (3R)-3-Hydroxyhexanoyl-[acyl-carrier-protein]:NADP+ oxidoreductase | NADP + D-3-Hydroxyhexanoyl-[acp] <-> H+ + NADPH + 3-Oxohexanoyl-[acp] | cytosol | 1.1.1.100 | NZ_CP035385_1_1711628_1712359 or NZ_CP035385_1_2785004_2783322 | -
rxn05339_c0: (3R)-3-Hydroxybutanoyl-[acyl-carrier protein]:NADP+ oxidoreductase | NADP + (R)-3-Hydroxybutanoyl-[acyl-carrier protein] <-> H+ + NADPH + Acetoacetyl-ACP | cytosol | 1.1.1.100 | NZ_CP035385_1_1711628_1712359 or NZ_CP035385_1_2785004_2783322 | -
rxn05340_c0: (3R)-3-Hydroxydodecanoyl-[acyl-carrier-protein]:NADP+ oxidoreductase | NADP + D-3-Hydroxydodecanoyl-[acp] <-> H+ + NADPH + 3-oxododecanoyl-acp | cytosol | 1.1.1.100 | NZ_CP035385_1_1711628_1712359 or NZ_CP035385_1_2785004_2783322 | -
rxn05341_c0: (3R)-3-Hydroxyoctanoyl-[acyl-carrier-protein]:NADP+ oxidoreductase | NADP + (R)-3-Hydroxyoctanoyl-[acyl-carrier protein] <-> H+ + NADPH + 3-oxooctanoyl-acp | cytosol | 1.1.1.100 | NZ_CP035385_1_1711628_1712359 or NZ_CP035385_1_2785004_2783322 | -
rxn05342_c0: (3R)-3-Hydroxytetradecanoyl-[acyl-carrier-protein]:NADP+ oxidoreductase | NADP + HMA <-> H+ + NADPH + 3-oxotetradecanoyl-acp | cytosol | 1.1.1.100 | NZ_CP035385_1_1711628_1712359 or NZ_CP035385_1_2785004_2783322 | -
rxn05343_c0: Octanoyl-[acyl-carrier protein]:malonyl-[acyl-carrier-protein] C-acyltransferase (decarboxylating) | H+ + Octanoyl-ACP + Malonyl-acyl-carrierprotein- -> CO2 + 3-oxodecanoyl-acp + ACP | cytosol | 2.3.1.179, 2.3.1.41 | NZ_CP035385_1_1709717_1710667 or NZ_CP035385_1_1712845_1714083 or NZ_CP035385_1_2785004_2783322 or NZ_CP035385_1_3328157_3326952 or NZ_CP035385_1_4512008_4513222 | -
rxn05338_c0: (3R)-3-Hydroxydecanoyl-[acyl-carrier-protein]:NADP+ oxidoreductase | H+ + NADPH + 3-oxodecanoyl-acp -> NADP + (R)-3-Hydroxydecanoyl-[acyl-carrier protein] | cytosol | 1.1.1.100 | NZ_CP035385_1_1711628_1712359 or NZ_CP035385_1_2785004_2783322 | -
rxn05344_c0: Tetradecanoyl-[acyl-carrier protein]:malonyl-[acyl-carrier-protein] C-acyltransferase (decarboxylating) | H+ + Myristoyl-ACP + Malonyl-acyl-carrierprotein- -> CO2 + 3-oxohexadecanoyl-acp + ACP | cytosol | 2.3.1.179, 2.3.1.41 | NZ_CP035385_1_1709717_1710667 or NZ_CP035385_1_1712845_1714083 or NZ_CP035385_1_2785004_2783322 or NZ_CP035385_1_3328157_3326952 or NZ_CP035385_1_4512008_4513222 | -
rxn05345_c0: dodecanoyl-[acyl-carrier-protein]:malonyl-[acyl-carrier-protein] C-acyltransferase (decarboxylating) | H+ + Dodecanoyl-ACP + Malonyl-acyl-carrierprotein- -> CO2 + 3-oxotetradecanoyl-acp + ACP | cytosol | 2.3.1.179, 2.3.1.41 | NZ_CP035385_1_1709717_1710667 or NZ_CP035385_1_1712845_1714083 or NZ_CP035385_1_2785004_2783322 or NZ_CP035385_1_3328157_3326952 or NZ_CP035385_1_4512008_4513222 | -
rxn05346_c0: butyryl-[acyl-carrier protein]:malonyl-[acyl-carrier-protein] C-acyltransferase (decarboxylating) | H+ + Butyryl-ACP + Malonyl-acyl-carrierprotein- -> CO2 + 3-Oxohexanoyl-[acp] + ACP | cytosol | 2.3.1.179, 2.3.1.41 | NZ_CP035385_1_1709717_1710667 or NZ_CP035385_1_1712845_1714083 or NZ_CP035385_1_2785004_2783322 or NZ_CP035385_1_3328157_3326952 or NZ_CP035385_1_4512008_4513222 | -
rxn05347_c0: Acyl-[acyl-carrier-protein]:malonyl-[acyl-carrier-protein] C-acyltransferase (decarboxylating) | H+ + Malonyl-acyl-carrierprotein- + Acetyl-ACP -> CO2 + Acetoacetyl-ACP + ACP | cytosol | 2.3.1.179, 2.3.1.41 | NZ_CP035385_1_1709717_1710667 or NZ_CP035385_1_1712845_1714083 or NZ_CP035385_1_2785004_2783322 or NZ_CP035385_1_3328157_3326952 or NZ_CP035385_1_4512008_4513222 | -
rxn05348_c0: Decanoyl-[acyl-carrier protein]:malonyl-[acyl-carrier-protein] C-acyltransferase (decarboxylating) | H+ + Decanoyl-ACP + Malonyl-acyl-carrierprotein- -> CO2 + 3-oxododecanoyl-acp + ACP | cytosol | 2.3.1.179, 2.3.1.41 | NZ_CP035385_1_1709717_1710667 or NZ_CP035385_1_1712845_1714083 or NZ_CP035385_1_2785004_2783322 or NZ_CP035385_1_3328157_3326952 or NZ_CP035385_1_4512008_4513222 | -
rxn05350_c0: hexanoyl-[acyl-carrier protein]:malonyl-[acyl-carrier-protein] C-acyltransferase (decarboxylating) | H+ + Hexanoyl-ACP + Malonyl-acyl-carrierprotein- -> CO2 + 3-oxooctanoyl-acp + ACP | cytosol | 2.3.1.179, 2.3.1.41 | NZ_CP035385_1_1709717_1710667 or NZ_CP035385_1_1712845_1714083 or NZ_CP035385_1_2785004_2783322 or NZ_CP035385_1_3328157_3326952 or NZ_CP035385_1_4512008_4513222 | -
rxn06556_c0: Dodecanoyl-[acyl-carrier-protein] hydrolase | H2O + Dodecanoyl-ACP -> H+ + ACP + ddca | cytosol | 3.1.2.14 | NZ_CP035385_1_1099935_1097443 or NZ_CP035385_1_1106797_1106177 | -
rxn07987_c0: 3-oxoacyl-[acyl-carrier-protein] reductase (n-C12:1) | H+ + NADPH + 3-oxo-cis-dodec-5-enoyl-[acyl-carrier protein] <-> NADP + (R)-3-hydroxy-cis-dodec-5-enoyl-[acyl-carrier protein] | cytosol | 1.1.1.100 | NZ_CP035385_1_1711628_1712359 | -
rxn07989_c0: 3-oxoacyl-[acyl-carrier-protein] reductase (n-C14:1) | H+ + NADPH + 3-oxo-cis-myristol-7-eoyl-[acyl-carrier protein] <-> NADP + (R)-3-hydroxy-cis-myristol-7-eoyl-[acyl-carrier protein] | cytosol | 1.1.1.100 | NZ_CP035385_1_1711628_1712359 | -
rxn07991_c0: 3-oxoacyl-[acyl-carrier-protein] reductase (n-C16:1) | H+ + NADPH + 3-oxo-cis-palm-9-eoyl-[acyl-carrier protein] <-> NADP + (R)-3-hydroxy-cis-palm-9-eoyl-[acyl-carrier protein] | cytosol | 1.1.1.100 | NZ_CP035385_1_1711628_1712359 | -
rxn07992_c0: 3-oxoacyl-[acyl-carrier-protein] reductase (n-C18:0) | H+ + NADPH + 3-Oxooctadecanoyl-[acyl-carrier protein] <-> NADP + R-3-Hydroxyoctadecanoyl-acyl-carrierprotein- | cytosol | 1.1.1.100 | NZ_CP035385_1_1711628_1712359 | -
rxn07993_c0: 3-oxoacyl-[acyl-carrier-protein] reductase (n-C18:1) | H+ + NADPH + 3-oxo-cis-vacc-11-enoyl-[acyl-carrier protein] <-> NADP + (R)-3-hydroxy-cis-vacc-11-enoyl-[acyl-carrier protein] | cytosol | 1.1.1.100 | NZ_CP035385_1_1711628_1712359 | -
rxn08433_c0: fatty-acyl-ACP hydrolase | H2O + Decanoyl-ACP -> H+ + ACP + Decanoate | cytosol | 3.1.2.14 | NZ_CP035385_1_1106797_1106177 | -
rxn08434_c0: fatty-acyl-ACP hydrolase | H2O + Myristoyl-ACP -> H+ + ACP + Myristic acid | cytosol | 3.1.2.14 | NZ_CP035385_1_1106797_1106177 | -
rxn08438_c0: fatty-acyl-ACP hydrolase | H2O + Octanoyl-ACP -> H+ + ACP + octanoate | cytosol | 3.1.2.14 | NZ_CP035385_1_1106797_1106177 | -
rxn09456_c0: fatty-acyl-ACP hydrolase | H2O + Octadecanoyl-ACP -> H+ + ACP + ocdca | cytosol | 3.1.2.14 | NZ_CP035385_1_1106797_1106177 | -
rxn34724_c0: RXN-9548 | H2O + Stearoyl-[acyl-carrier protein] -> H+ + ACP + ocdca | cytosol | 3.1.2.14 | NZ_CP035385_1_1106797_1106177 | -

Genes: NZ_CP035385_1_1711628_1712359, NZ_CP035385_1_2785004_2783322, NZ_CP035385_1_1709717_1710667, NZ_CP035385_1_1712845_1714083, NZ_CP035385_1_3328157_3326952, NZ_CP035385_1_4512008_4513222, NZ_CP035385_1_1099935_1097443, NZ_CP035385_1_1106797_1106177